One subsystem of Faecalibacterium_0 (cgj-tang/MAMBO_MCMC_run), a genome-scale metabolic model of an organism or community that the file does not name: 6 reactions and 1 gene.
The model file names no subsystems; reactions are grouped by the subsystem or pathway that their identifiers have in BiGG, VMH, KEGG or MetaCyc, so a group may be only a fragment of its pathway.

1. Lauroyl-CoA:acetyl-CoA C-acyltransferase, EC 2.3.1.16
   Acetyl-CoA + Lauroyl-CoA <-> CoA + 3-Oxotetradecanoyl-CoA  (cytosol_0)
   Genes: kb|g.1372.peg.816

2. Hexanoyl-CoA:acetyl-CoA C-acyltransferase, EC 2.3.1.16
   Acetyl-CoA + Hexanoyl-CoA <-> CoA + 3-Oxooctanoyl-CoA  (cytosol_0)
   Genes: kb|g.1372.peg.816

3. myristoyl-CoA:acetylCoA C-myristoyltransferase, EC 2.3.1.155, 2.3.1.16
   Acetyl-CoA + Myristoyl-CoA <-> CoA + 3-Oxopalmitoyl-CoA  (cytosol_0)
   Genes: kb|g.1372.peg.816

4. Acetyl-CoA:acetyl-CoA C-acetyltransferase, EC 2.3.1.16, 2.3.1.9
   Acetyl-CoA + Butyryl-CoA <-> CoA + 3-Oxohexanoyl-CoA  (cytosol_0)
   Genes: (kb|g.1372.peg.816) or (kb|g.1372.peg.816)

5. Decanoyl-CoA:acetyl-CoA C-acyltransferase, EC 2.3.1.16
   Acetyl-CoA + Decanoyl-CoA <-> CoA + 3-Oxododecanoyl-CoA  (cytosol_0)
   Genes: kb|g.1372.peg.816

6. Octanoyl-CoA:acetyl-CoA C-acyltransferase, EC 2.3.1.16
   Acetyl-CoA + Octanoyl-CoA <-> CoA + 3-Oxodecanoyl-CoA  (cytosol_0)
   Genes: kb|g.1372.peg.816

Subsystem: Fatty acid elongation